SRR9205817.asm1 (Gibbons-Lab/2021_microbiome_course_data): Amino acids and related molecules
Organism: an organism or community that the file does not name
17 reactions and 12 genes.
The model file names no subsystems; reactions are grouped by the subsystem or pathway that their identifiers have in BiGG, VMH, KEGG or MetaCyc, so a group may be only a fragment of its pathway.

reaction | equation | compartment | EC | gene rule | PMID
APATi: Tetrahydrodipicolinate acetyltransferase | Acetyl-CoA + H2O + 2,3,4,5-Tetrahydrodipicolinate ⇌ N Acetyl L 2 amino 6 oxopimelate + Coenzyme A | cytosol | 2.3.1.-, 2.3.1.89 | k141_5_5 | -
APTA1i: Acetyl L L diaminopimelate aminotransferase | N Acetyl L 2 amino 6 oxopimelate + L-Glutamate → N6 Acetyl LL 2 6 diaminopimelate + 2-Oxoglutarate | cytosol | - | k141_148_26 | -
ADPDA: N6 acetyl LL 2 6 diaminoheptanedioate amidohydrolase | N6 Acetyl LL 2 6 diaminopimelate + H2O ⇌ LL-2,6-Diaminoheptanedioate + Acetate | cytosol | - | - | -
HSTPTr: Histidinol phosphate transaminase | L-Glutamate + 3-(Imidazol-4-yl)-2-oxopropyl phosphate ⇌ 2-Oxoglutarate + L-Histidinol phosphate | cytosol | 2.6.1.9 | k141_48_12 | -
DHAD3: Dihydroxy acid dehydratase  2 3 dihydroxy 3 methylpentanoate | (R)-2,3-Dihydroxy-3-methylpentanoate → R 2 Oxo 3 methylpentanoate + H2O | cytosol | - | k141_134_48 | -
ILEDHr: Isoleucine dehydrogenase | H2O + L-Isoleucine + Nicotinamide adenine dinucleotide ⇌ R 2 Oxo 3 methylpentanoate + H+ + Nicotinamide adenine dinucleotide - reduced + Ammonium | cytosol | 1.4.1.20, 1.4.1.9 | - | -
IG3PS_1: Imidazole glycerol 3 phosphate synthase | L-Glutamine + 5-[(5-phospho-1-deoxyribulos-1-ylamino)methylideneamino]-1-(5-phosphoribosyl)imidazole-4-carboxamide → 5-Amino-1-(5-Phospho-D-ribosyl)imidazole-4-carboxamide + D-erythro-1-(Imidazol-4-yl)glycerol 3-phosphate + L-Glutamate + H+ | cytosol | 2.4.2.-, 4.1.3.- | k141_108_7 or (k141_108_7 and k141_108_9) | -
IZPN_1: Imidazolonepropionase | 4-Imidazolone-5-propanoate + H2O → N-Formimidoyl-L-glutamate | cytosol | 3.5.2.7 | k141_53_107 | -
METSR_S1: L methionine S oxide reductase  trdrd | L Methionine S oxide + Reduced thioredoxin → H2O + L-Methionine + Oxidized thioredoxin | cytosol | 1.8.4.13, 1.8.4.14 | k141_71_39 | -
METSR_R2: L methionine R oxide  H2O2 | Hydrogen peroxide + L-Methionine → H2O + L methionine R oxide | cytosol | - | k141_71_39 | -
METSR_R1: L methionine R oxide reductase  trdrd | L methionine R oxide + Reduced thioredoxin → H2O + L-Methionine + Oxidized thioredoxin | cytosol | - | k141_71_39 | -
PRAMPC_1: Phosphoribosyl AMP cyclohydrolase | H2O + 1-(5-Phosphoribosyl)-AMP → 1-(5-Phosphoribosyl)-5-[(5-phosphoribosylamino)methylideneamino]imidazole-4-carboxamide | cytosol | 3.5.4.19 | k141_108_6 | -
RHCYS: 5 deoxyribos 5 ylhomocysteinase | H2O + S-Ribosyl-L-homocysteine → L-Homocysteine + D-Ribose | cytosol | 4.4.1.21 | - | -
SALADC2: Sulfinoalanine decarboxylase | L-Cysteate + H+ → CO2 + Taurine | cytosol | 4.1.1.15, 4.1.1.29 | - | -
SHSL3: O succinylhomoserine lyase  methanethiol | Methanethiol + O-Succinyl-L-homoserine → H+ + L-Methionine + Succinate | cytosol | 4.2.99.9 | k141_71_15 | -
TRPAS1: Tryptophanase  L cysteine | L-Cysteine + H2O → Hydrogen sulfide + Ammonium + Pyruvate | cytosol | 4.4.1.1, 4.4.1.28, 4.4.1.8 | k141_16_12 | -
UNK5: 2 keto 4 methylthiobutyrate transamination | 2-keto-4-methylthiobutyrate + L-Aspartate → L-Methionine + Oxaloacetate | cytosol | - | k141_68_26 | -

Genes: k141_5_5, k141_148_26, k141_134_48, k141_48_12, k141_108_7, k141_108_9, k141_53_107, k141_71_39, k141_108_6, k141_71_15, k141_16_12, k141_68_26